One subsystem of 44275.5 (emmamglass/PATHGENN), a genome-scale metabolic model of Leptospira interrogans serovar Copenhageni: 9 reactions and 13 genes.
The model file names no subsystems; reactions are grouped by the subsystem or pathway that their identifiers have in BiGG, VMH, KEGG or MetaCyc, so a group may be only a fragment of its pathway.
The model names genes by KEGG entries, such as lil:LA_1466. These are probably homologs, not this organism's own genes.

1. Isomaltose 6-alpha-D-glucanohydrolase, EC 3.2.1.10
   Brachiose + H2O <-> beta-D-Glucose + ALPHA-D-GLUCOSE  (cytosol)
   Genes: lil:LA_1466 or acm:AciX9_0202

2. maltose glucohydrolase, EC 3.2.1.20
   H2O + Maltose <-> 2 ALPHA-D-GLUCOSE  (cytosol)
   Genes: dco:SAMEA4475696_1400

3. R06088, EC 3.2.1.20, 3.2.1.26, 3.2.1.48
   H2O + Sucrose <-> ALPHA-D-GLUCOSE + FRUCTOSE  (cytosol)
   Genes: dco:SAMEA4475696_1400 or lic:LIC_11117

4. Hexokinase, EC 2.7.1.1, 2.7.1.4
   FRUCTOSE + ATP <-> ADP + H+ + 6-O-phosphonato-beta-D-fructofuranose  (cytosol)
   Genes: bme:BMEI1779

5. ATP:alpha-maltose 1-phosphotransferase, EC 2.7.1.175
   Maltose + ATP <-> 4-O-alpha-D-glucopyranosyl-1-O-phosphonato-alpha-D-glucopyranose + ADP + H+  (cytosol)
   Genes: xce:Xcel_2419

6. 1,4-alpha-D-Glucan:orthophosphate alpha-D-glucosyltransferase, EC 2.4.1.1
   Amylose + Glucose-1-phosphate <-> Starch + Phosphate  (cytosol)
   Genes: mhi:Mhar_1198 or bacq:DOE78_23410 or let:O77CONTIG1_04657

7. Ctp:Alpha-D-Glucose-1-Phosphate Cytidylyltransferase, EC 2.7.7.33
   CTP + Glucose-1-phosphate <-> CDP-glucose + PPi  (cytosol)
   Genes: lil:LA_1631

8. Udp-Glucuronate Decarboxylase, EC 4.1.1.35
   UDPglucuronate + H+ -> UDP-xylose + CO2  (cytosol)
   Genes: ras:RAS_p070 or lil:LA_0051

9. UDP glucuronic epimerase, EC 5.1.3.6
   UDPglucuronate <-> UDPgalacturonate  (cytosol)
   Genes: deo:CAY53_10930

Subsystem: Starch and sucrose metabolism